Path2Models BMID000000140367: Benzoate degradation
Organism: Cellulomonas fimi (strain ATCC 484 / DSM 20113 / JCM 1341 / NBRC 15513 / NCIMB 8980 / NCTC 7547)
7 reactions and 15 genes.
The model assigns no subsystems; reactions are grouped by the KEGG pathway of their KEGG reaction, so a group may be only a fragment of its pathway. Arrows are two-way because the pipeline did not curate directions.

1. Acetyl-CoA:acetyl-CoA C-acetyltransferase (MNXR341_i), EC 2.3.1.16, 2.3.1.9
   CoA + acetoacetyl-CoA(4-) <=> 2 acetyl-CoA(4-)  (intracellular)
   Genes: Celf_2566 or Celf_2629 or Celf_3001 or Celf_3194
   KEGG R00238

2. acetaldehyde:NAD+ oxidoreductase (CoA-acetylating) (MNXR353_i), EC 1.2.1.10
   H(+) + NADH(2-) + acetyl-CoA(4-) <=> CoA + acetaldehyde + NAD(+)  (intracellular)
   Genes: Celf_2832 or MetaCyc_GJFK_287_MONOMER or MetaCyc_GJFK_1094_MONOMER or MetaCyc_GJFK_1297_MONOMER or MetaCyc_GJFK_1565_MONOMER or MetaCyc_GJFK_2101_MONOMER
   KEGG R00228

3. 4-hydroxy-2-oxopentanoate pyruvate-lyase (acetaldehyde-forming) (MNXR2997_i), EC 4.1.3.39
   pyruvate + acetaldehyde <=> 4-hydroxy-2-oxopentanoate  (intracellular)
   Genes: MetaCyc_GJFK_2104_MONOMER
   KEGG R00750

4. R02601 (MNXR3976_i), EC 4.2.1.-, 4.2.1.80
   H2O + 2-Hydroxy-2,4-pentadienoate <=> 4-hydroxy-2-oxopentanoate  (intracellular)
   Genes: MetaCyc_GJFK_2103_MONOMER
   KEGG R02601

5. benzene,NADH:oxygene 1,2-oxidoreductase (MNXR7517_i), EC 1.14.12.3
   H(+) + NADH(2-) + benzene + dioxygen <=> cis-1,2-dihydrobenzene-1,2-diol + NAD(+)  (intracellular)
   Genes: Celf_1695
   KEGG R03543

6. Glutaconyl-1-CoA carboxy-lyase (MNXR8533_i), EC 1.3.8.6, 4.1.1.70
   H(+) + trans-glutaconyl-CoA <=> CO(2) + crotonoyl-CoA(4-)  (intracellular)
   Genes: MetaCyc_GJFK_2665_MONOMER
   KEGG R03028

7. (S)-3-Hydroxybutanoyl-CoA hydro-lyase (MNXR1863_i), EC 4.2.1.-, 4.2.1.116, 4.2.1.17, 4.2.1.55
   H2O + crotonoyl-CoA(4-) <=> (S)-3-hydroxybutanoyl-CoA(4-)  (intracellular)
   Genes: MetaCyc_GJFK_2154_MONOMER
   KEGG R03026